One subsystem of AGORA2 Staphylococcus aureus subsp aureus 21318, a genome-scale metabolic model of Staphylococcus aureus subsp aureus 21318, version 2.01: 5 reactions and 3 genes.

reaction | equation | compartment | EC | gene rule | PMID
beta-fructofuranosidase | H2O + Sucrose 6-phosphate → D-Fructose + D-Glucose 6-phosphate | cytosol | 3.2.1.26 | - | -
Alpha-Glucosidase | H2O + Maltose → 2 D-glucose | cytosol | 3.2.1.20 | SA21318_2028 | -
maltose-6-phosphate hydrolase | H2O + Maltose 6-phosphate → D-Glucose 6-phosphate + D-glucose | cytosol | 3.2.1.122 | - | -
maltose O-acetyltransferase | Acetyl-CoA + Maltose ⇌ Acetyl-maltose + CoA | cytosol | 2.3.1.79 | SA21318_0618 | -
trehalose-6-phosphate hydrolase | H2O + alpha,alpha-Trehalose 6-phosphate → D-Glucose 6-phosphate + D-glucose | cytosol | 3.2.1.93 | SA21318_0007 | -

Subsystem: Starch and sucrose metabolism